One subsystem of HOT1A3_RAST_annotation_nogap_model_SEED_model (wosnat/HOT1A3-model), a genome-scale metabolic model of an organism or community that the file does not name: 93 reactions and 43 genes.
The model file names no subsystems; reactions are grouped by the subsystem or pathway that their identifiers have in BiGG, VMH, KEGG or MetaCyc, so a group may be only a fragment of its pathway.

reaction | equation | compartment | EC | gene rule | PMID
Transport of dicarboxylates extracellular | H+ [extracellular_0] + Fumarate [extracellular_0] → H+ [cytosol_0] + Fumarate [cytosol_0] | several | 2.A.56.-.- | ACZ81_RS11855 | -
nitrite transport in via proton symport reversible | H+ [extracellular_0] + Nitrite [extracellular_0] ⇌ H+ [cytosol_0] + Nitrite [cytosol_0] | several | - | ACZ81_RS07395 or ACZ81_RS12755 | -
hydrogenase (ubiquinone-8: 2 protons) (periplasm) | 2 H+ [cytosol_0] + H2 [cytosol_0] + Ubiquinone-8 [cytosol_0] → 2 H+ [extracellular_0] + Ubiquinol-8 [cytosol_0] | several | 1.18.99.1 | ACZ81_RS17475 or ACZ81_RS18610 | -
H2Ot5 | H2O [extracellular_0] ⇌ H2O [cytosol_0] | several | - | unknown gene | -
NAD(P) transhydrogenase (periplasm) | NADH [cytosol_0] + NADP [cytosol_0] + 2 H+ [extracellular_0] → NAD [cytosol_0] + NADPH [cytosol_0] + 2 H+ [cytosol_0] | several | 1.6.1.1 | ACZ81_RS18900 or ACZ81_RS16255 | -
L-lactate reversible transport via proton symport | H+ [extracellular_0] + L-Lactate [extracellular_0] ⇌ H+ [cytosol_0] + L-Lactate [cytosol_0] | several | - | ACZ81_RS12900 | -
formate transport in via proton symport | Formate [cytosol_0] + H+ [cytosol_0] → Formate [extracellular_0] + H+ [extracellular_0] | several | - | ACZ81_RS07395 or ACZ81_RS12755 | -
Proton sodium antiport | H+ [cytosol_0] + Na+ [extracellular_0] ⇌ H+ [extracellular_0] + Na+ [cytosol_0] | several | - | ACZ81_RS00380 or ACZ81_RS01720 or ACZ81_RS02305 or ACZ81_RS00660 or ACZ81_RS02400 or ACZ81_RS18560 or ACZ81_RS10215 | -
Nitrate reductase (Menaquinol-8) (periplasm) | 2 H+ [cytosol_0] + Nitrate [cytosol_0] + Menaquinol 8 [cytosol_0] → H2O [cytosol_0] + 2 H+ [extracellular_0] + Nitrite [cytosol_0] + Menaquinone 8 [cytosol_0] | several | - | ACZ81_RS03120 or ACZ81_RS03110 | -
Nitrate reductase (Ubiquinol-8) (periplasm) | 2 H+ [cytosol_0] + Nitrate [cytosol_0] + Ubiquinol-8 [cytosol_0] → H2O [cytosol_0] + 2 H+ [extracellular_0] + Nitrite [cytosol_0] + Ubiquinone-8 [cytosol_0] | several | 1.7.99.4 | ACZ81_RS03120 | -
O2 transport via diffusion | O2 [extracellular_0] → O2 [cytosol_0] | several | - | unknown gene | -
CO2 transporter via diffusion | CO2 [extracellular_0] ⇌ CO2 [cytosol_0] | several | - | unknown gene | -
Transport of succinate extracellular | Succinate [extracellular_0] + H+ [extracellular_0] ⇌ Succinate [cytosol_0] + H+ [cytosol_0] | several | 2.A.56.-.- | ACZ81_RS11855 | -
oligopeptide transporting ATPase | H2O [cytosol_0] + ATP [cytosol_0] + L-alanylglycine [extracellular_0] → ADP [cytosol_0] + Phosphate [cytosol_0] + H+ [cytosol_0] + L-alanylglycine [cytosol_0] | several | 3.6.3.23, 3.A.1.5.- | ACZ81_RS14225 | -
Dipeptide transport via ABC system (ala-thr) | H2O [cytosol_0] + ATP [cytosol_0] + ala-L-Thr-L [extracellular_0] → ADP [cytosol_0] + Phosphate [cytosol_0] + H+ [cytosol_0] + ala-L-Thr-L [cytosol_0] | several | 3.A.1.5.- | ACZ81_RS14225 | -
phosphate ABC transporter permease protein | PPi [cytosol_0] + H+ [cytosol_0] → PPi [extracellular_0] + H+ [extracellular_0] | several | - | ACZ81_RS04045 | -
Dipeptide transport via ABC system (ala-glu) | H2O [cytosol_0] + ATP [cytosol_0] + ala-L-glu-L [extracellular_0] → ADP [cytosol_0] + Phosphate [cytosol_0] + H+ [cytosol_0] + ala-L-glu-L [cytosol_0] | several | 3.A.1.5.- | ACZ81_RS14225 | -
Na plus Proline L symporter | L-Proline [extracellular_0] + Na+ [extracellular_0] ⇌ L-Proline [cytosol_0] + Na+ [cytosol_0] | several | - | ACZ81_RS09455 or ACZ81_RS06100 | -
L-proline transport in via proton symport | L-Proline [extracellular_0] + H+ [extracellular_0] ⇌ H+ [cytosol_0] + L-Proline [cytosol_0] | several | - | unknown gene | -
oligopeptide transporting ATPase | H2O [cytosol_0] + ATP [cytosol_0] + Cys-Gly [extracellular_0] → ADP [cytosol_0] + Phosphate [cytosol_0] + H+ [cytosol_0] + Cys-Gly [cytosol_0] | several | 3.6.3.23, 3.A.1.5.- | ACZ81_RS14225 | -
transport of (r)-3-hydroxybutanoate [extraorganism-cytosol](passive) | (R)-3-Hydroxybutanoate [extracellular_0] ⇌ (R)-3-Hydroxybutanoate [cytosol_0] | several | - | ACZ81_RS07020 | -
Ammonia transport via diffusion | NH3 [extracellular_0] ⇌ NH3 [cytosol_0] | several | - | ACZ81_RS09175 or ACZ81_RS01820 | -
oligopeptide transporting ATPase | H2O [cytosol_0] + ATP [cytosol_0] + Gly-Met [extracellular_0] → ADP [cytosol_0] + Phosphate [cytosol_0] + H+ [cytosol_0] + Gly-Met [cytosol_0] | several | 3.6.3.23, 3.A.1.5.- | ACZ81_RS14225 | -
Hexadecanoate transport via proton symport | H+ [extracellular_0] + Palmitate [extracellular_0] ⇌ H+ [cytosol_0] + Palmitate [cytosol_0] | several | - | ACZ81_RS18815 | -
oligopeptide transporting ATPase | H2O [cytosol_0] + ATP [cytosol_0] + ala-L-asp-L [extracellular_0] → ADP [cytosol_0] + Phosphate [cytosol_0] + H+ [cytosol_0] + ala-L-asp-L [cytosol_0] | several | 3.6.3.23, 3.A.1.5.- | ACZ81_RS14225 | -
Transport of deoxycytidine extracellular | H+ [extracellular_0] + Deoxycytidine [extracellular_0] ⇌ H+ [cytosol_0] + Deoxycytidine [cytosol_0] | several | - | ACZ81_RS16765 | -
Gly-Phe ABC transporters | H2O [cytosol_0] + ATP [cytosol_0] + Gly-Phe [extracellular_0] → ADP [cytosol_0] + Phosphate [cytosol_0] + H+ [cytosol_0] + Gly-Phe [cytosol_0] | several | 3.A.1.5.- | ACZ81_RS14225 | -
D-xylose transport in via proton symport | H+ [extracellular_0] + Xylose [extracellular_0] ⇌ H+ [cytosol_0] + Xylose [cytosol_0] | several | - | ACZ81_RS18585 | -
L-alanine transport in via proton symport | L-Alanine [extracellular_0] + H+ [extracellular_0] ⇌ L-Alanine [cytosol_0] + H+ [cytosol_0] | several | - | ACZ81_RS07230 | -
Gly-Cys ABC transporters | H2O [cytosol_0] + ATP [cytosol_0] + Gly-Cys [extracellular_0] → ADP [cytosol_0] + Phosphate [cytosol_0] + H+ [cytosol_0] + Gly-Cys [cytosol_0] | several | 3.A.1.5.- | ACZ81_RS14225 | -
Xanthine ion-coupled transport | H+ [extracellular_0] + XAN [extracellular_0] ⇌ H+ [cytosol_0] + XAN [cytosol_0] | several | 2.A.40.-.- | ACZ81_RS07865 | -
oligopeptide transporting ATPase | H2O [cytosol_0] + ATP [cytosol_0] + Gly-Gln [extracellular_0] → ADP [cytosol_0] + Phosphate [cytosol_0] + H+ [cytosol_0] + Gly-Gln [cytosol_0] | several | 3.6.3.23, 3.A.1.5.- | ACZ81_RS14225 | -
allantoin transport in via proton symport | H+ [extracellular_0] + Allantoin [extracellular_0] ⇌ H+ [cytosol_0] + Allantoin [cytosol_0] | several | - | ACZ81_RS16570 | -
D alanine transport via proton symport | H+ [extracellular_0] + D-Alanine [extracellular_0] ⇌ H+ [cytosol_0] + D-Alanine [cytosol_0] | several | 2.A.3.1.- | ACZ81_RS07230 | -
D-galactose transport in via proton symport | H+ [extracellular_0] + Galactose [extracellular_0] ⇌ H+ [cytosol_0] + Galactose [cytosol_0] | several | - | ACZ81_RS15425 | -
cytosine transport in via proton symport | H+ [extracellular_0] + Cytosine [extracellular_0] ⇌ H+ [cytosol_0] + Cytosine [cytosol_0] | several | - | ACZ81_RS16570 | -
glycine transport in via sodium symport (periplasm) | Glycine [extracellular_0] + Na+ [extracellular_0] ⇌ Glycine [cytosol_0] + Na+ [cytosol_0] | several | - | ACZ81_RS11680 | -
glycine transport in/out via proton symport | Glycine [extracellular_0] + H+ [extracellular_0] ⇌ Glycine [cytosol_0] + H+ [cytosol_0] | several | 2.A.3.1.- | unknown gene | -
Thiamine transporter | H+ [extracellular_0] + Thiamin [extracellular_0] ⇌ H+ [cytosol_0] + Thiamin [cytosol_0] | several | - | ACZ81_RS16570 | -
acetoacetate transport via proton symport | H+ [extracellular_0] + Acetoacetate [extracellular_0] ⇌ H+ [cytosol_0] + Acetoacetate [cytosol_0] | several | - | ACZ81_RS12435 | -
Butyrate transport via proton symport reversible | H+ [extracellular_0] + Butyrate [extracellular_0] ⇌ H+ [cytosol_0] + Butyrate [cytosol_0] | several | - | ACZ81_RS12435 | -
Inorganic phosphate transporter | Phosphate [cytosol_0] + H+ [cytosol_0] → Phosphate [extracellular_0] + H+ [extracellular_0] | several | 2.A.20.-.- | ACZ81_RS04045 | -
Gly-Try ABC transporters | H2O [cytosol_0] + ATP [cytosol_0] + Gly-Tyr [extracellular_0] → ADP [cytosol_0] + Phosphate [cytosol_0] + H+ [cytosol_0] + Gly-Tyr [cytosol_0] | several | 3.A.1.5.- | ACZ81_RS14225 | -
sulfate transporting ATPase | H2O [cytosol_0] + ATP [cytosol_0] + Sulfate [extracellular_0] → ADP [cytosol_0] + Phosphate [cytosol_0] + Sulfate [cytosol_0] + H+ [cytosol_0] | several | 3.6.3.25 | ACZ81_RS09660 | -
sulfate transport in via proton symport | Sulfate [extracellular_0] + H+ [extracellular_0] ⇌ Sulfate [cytosol_0] + H+ [cytosol_0] | several | 2.A.53.-.- | ACZ81_RS03105 | -
ATP phosphohydrolase ferric ion transporting | H2O [cytosol_0] + ATP [cytosol_0] + fe3 [extracellular_0] → ADP [cytosol_0] + Phosphate [cytosol_0] + H+ [cytosol_0] + fe3 [cytosol_0] | several | 3.6.3.30, 7.2.2.e | unknown gene | -
Tetradecanoate transport via proton symport | H+ [extracellular_0] + Myristic acid [extracellular_0] ⇌ H+ [cytosol_0] + Myristic acid [cytosol_0] | several | - | ACZ81_RS18815 | -
manganese transport in via proton symport | Mn2+ [extracellular_0] + H+ [extracellular_0] → Mn2+ [cytosol_0] + H+ [cytosol_0] | several | 2.A.55.-.- | ACZ81_RS15530 | -
chloride (Cl-1) transport via diffusion (extracellular to periplasm) | Cl- [cytosol_0] ⇌ Cl- [extracellular_0] | several | - | ACZ81_RS15510 | -
oligopeptide transporting ATPase | H2O [cytosol_0] + ATP [cytosol_0] + Ala-Leu [extracellular_0] → ADP [cytosol_0] + Phosphate [cytosol_0] + H+ [cytosol_0] + Ala-Leu [cytosol_0] | several | 3.6.3.23, 3.A.1.5.- | ACZ81_RS14225 | -
oligopeptide transporting ATPase | H2O [cytosol_0] + ATP [cytosol_0] + gly-asp-L [extracellular_0] → ADP [cytosol_0] + Phosphate [cytosol_0] + H+ [cytosol_0] + gly-asp-L [cytosol_0] | several | 3.6.3.23 | ACZ81_RS14225 | -
Hypoxanthine ion-coupled transport | H+ [extracellular_0] + HYXN [extracellular_0] ⇌ H+ [cytosol_0] + HYXN [cytosol_0] | several | - | ACZ81_RS07825 | -
Dipeptide transport via ABC system (gly-pro-L) | H2O [cytosol_0] + ATP [cytosol_0] + gly-pro-L [extracellular_0] → ADP [cytosol_0] + Phosphate [cytosol_0] + H+ [cytosol_0] + gly-pro-L [cytosol_0] | several | 3.A.1.5.- | ACZ81_RS14225 | -
Gly-Leu ABC transporters | H2O [cytosol_0] + ATP [cytosol_0] + Gly-Leu [extracellular_0] → ADP [cytosol_0] + Phosphate [cytosol_0] + H+ [cytosol_0] + Gly-Leu [cytosol_0] | several | 3.A.1.5.- | ACZ81_RS14225 | -
choline transport via proton symport (periplasm) | H+ [extracellular_0] + Choline [extracellular_0] ⇌ H+ [cytosol_0] + Choline [cytosol_0] | several | - | ACZ81_RS16025 | -
Dipeptide transport via ABC system (gly-glu) | H2O [cytosol_0] + ATP [cytosol_0] + gly-glu-L [extracellular_0] → ADP [cytosol_0] + Phosphate [cytosol_0] + H+ [cytosol_0] + gly-glu-L [cytosol_0] | several | - | ACZ81_RS14225 | -
oligopeptide transporting ATPase | H2O [cytosol_0] + ATP [cytosol_0] + Ala-Gln [extracellular_0] → ADP [cytosol_0] + Phosphate [cytosol_0] + H+ [cytosol_0] + Ala-Gln [cytosol_0] | several | 3.6.3.23, 3.A.1.5.- | ACZ81_RS14225 | -
Uracil permease | H+ [extracellular_0] + Uracil [extracellular_0] ⇌ H+ [cytosol_0] + Uracil [cytosol_0] | several | 2.A.40.-.- | ACZ81_RS16570 | -
Dipeptide transport via ABC system (met-ala) | H2O [cytosol_0] + ATP [cytosol_0] + met-L-ala-L [extracellular_0] → ADP [cytosol_0] + Phosphate [cytosol_0] + H+ [cytosol_0] + met-L-ala-L [cytosol_0] | several | 3.A.1.5.- | ACZ81_RS14225 | -
Dipeptide transport via ABC system (gly-asn) | H2O [cytosol_0] + ATP [cytosol_0] + gly-asn-L [extracellular_0] → ADP [cytosol_0] + Phosphate [cytosol_0] + H+ [cytosol_0] + gly-asn-L [cytosol_0] | several | 3.A.1.5.- | ACZ81_RS14225 | -
Octadecanoate transport via proton symport | H+ [extracellular_0] + ocdca [extracellular_0] ⇌ H+ [cytosol_0] + ocdca [cytosol_0] | several | - | ACZ81_RS18815 | -
Methanol diffusion | Methanol [extracellular_0] ⇌ Methanol [cytosol_0] | several | - | unknown gene | -
oligopeptide transporting ATPase | H2O [cytosol_0] + ATP [cytosol_0] + Ala-His [extracellular_0] → ADP [cytosol_0] + Phosphate [cytosol_0] + H+ [cytosol_0] + Ala-His [cytosol_0] | several | 3.6.3.23, 3.A.1.5.- | ACZ81_RS14225 | -
L lysine transport out via proton antiport reversible | L-Lysine [cytosol_0] + H+ [extracellular_0] ⇌ L-Lysine [extracellular_0] + H+ [cytosol_0] | several | - | ACZ81_RS11490 | -
THRt2 | L-Threonine [extracellular_0] + H+ [extracellular_0] ⇌ H+ [cytosol_0] + L-Threonine [cytosol_0] | several | - | unknown gene | -
Nicotinate transport Plasma membrane | Niacin [extracellular_0] ⇌ Niacin [cytosol_0] | several | - | unknown gene | -
L-tryptophan transport in via proton symport | L-Tryptophan [extracellular_0] + H+ [extracellular_0] ⇌ L-Tryptophan [cytosol_0] + H+ [cytosol_0] | several | 2.A.3.1.- | unknown gene | -
Branched chain amino acid:H+ symporter (Leucine) | H+ [extracellular_0] + L-Leucine [extracellular_0] ⇌ L-Leucine [cytosol_0] + H+ [cytosol_0] | several | - | unknown gene | -
Cob(1)alamin transport via ABC system (periplasm) | Cbl [extracellular_0] + ATP [cytosol_0] + H2O [cytosol_0] ⇌ Cbl [cytosol_0] + ADP [cytosol_0] + Phosphate [cytosol_0] + H+ [cytosol_0] | several | 3.6.3.33 | unknown gene | -
spermidine transport in via proton antiport | Spermidine [cytosol_0] + H+ [extracellular_0] ⇌ Spermidine [extracellular_0] + H+ [cytosol_0] | several | - | unknown gene | -
riboflavin transport in via proton symport | H+ [extracellular_0] + Riboflavin [extracellular_0] ⇌ Riboflavin [cytosol_0] + H+ [cytosol_0] | several | - | unknown gene | -
L-asparagine transport in via proton symport | H+ [extracellular_0] + L-Asparagine [extracellular_0] ⇌ L-Asparagine [cytosol_0] + H+ [cytosol_0] | several | - | unknown gene | -
Biotin uptake | BIOT [extracellular_0] + H+ [extracellular_0] ⇌ H+ [cytosol_0] + BIOT [cytosol_0] | several | - | unknown gene | -
HISt2 | H+ [extracellular_0] + L-Histidine [extracellular_0] ⇌ L-Histidine [cytosol_0] + H+ [cytosol_0] | several | - | unknown gene | -
L-glutamine reversible transport via proton symport | L-Glutamine [extracellular_0] + H+ [extracellular_0] ⇌ H+ [cytosol_0] + L-Glutamine [cytosol_0] | several | - | unknown gene | -
Pyridoxal transport | Pyridoxal [extracellular_0] ⇌ Pyridoxal [cytosol_0] | several | - | unknown gene | -
L-methionine reversible transport via proton symport | H+ [extracellular_0] + L-Methionine [extracellular_0] ⇌ L-Methionine [cytosol_0] + H+ [cytosol_0] | several | - | unknown gene | -
SERt2 | H+ [extracellular_0] + L-Serine [extracellular_0] ⇌ L-Serine [cytosol_0] + H+ [cytosol_0] | several | 2.A.42.-.- | unknown gene | -
GLUt2 | H+ [extracellular_0] + L-Glutamate [extracellular_0] ⇌ L-Glutamate [cytosol_0] + H+ [cytosol_0] | several | - | unknown gene | -
folate transport via proton simport | Folate [extracellular_0] + H+ [extracellular_0] ⇌ H+ [cytosol_0] + Folate [cytosol_0] | several | - | unknown gene | -
S adenosylmethionine permease SAM3 | S-Adenosyl-L-methionine [extracellular_0] + H+ [extracellular_0] ⇌ S-Adenosyl-L-methionine [cytosol_0] + H+ [cytosol_0] | several | - | unknown gene | -
Pantothenate reversible transport via proton symport | H+ [extracellular_0] + PAN [extracellular_0] ⇌ H+ [cytosol_0] + PAN [cytosol_0] | several | - | unknown gene | -
L-valine transport in via proton symport | L-Valine [extracellular_0] + H+ [extracellular_0] ⇌ L-Valine [cytosol_0] + H+ [cytosol_0] | several | - | unknown gene | -
TYRt6 | L-Tyrosine [extracellular_0] + H+ [extracellular_0] ⇌ L-Tyrosine [cytosol_0] + H+ [cytosol_0] | several | 2.A.3.1.- | unknown gene | -
Aspartate-H+ symport | H+ [extracellular_0] + L-Aspartate [extracellular_0] ⇌ L-Aspartate [cytosol_0] + H+ [cytosol_0] | several | - | unknown gene | -
Transport of putrescine extracellular | Putrescine [extracellular_0] + H+ [extracellular_0] ⇌ Putrescine [cytosol_0] + H+ [cytosol_0] | several | - | unknown gene | -
ARGt2 | L-Arginine [extracellular_0] + H+ [extracellular_0] ⇌ L-Arginine [cytosol_0] + H+ [cytosol_0] | several | - | unknown gene | -
Branched chain amino acid:H+ symporter (Isoleucine) | L-Isoleucine [extracellular_0] + H+ [extracellular_0] ⇌ H+ [cytosol_0] + L-Isoleucine [cytosol_0] | several | - | unknown gene | -
Heme transport via ABC system | Heme [extracellular_0] + ATP [cytosol_0] + H2O [cytosol_0] ⇌ H+ [cytosol_0] + Heme [cytosol_0] + ADP [cytosol_0] + Phosphate [cytosol_0] | several | - | unknown gene | -
L-cysteine reversible transport via proton symport | L-Cysteine [extracellular_0] + H+ [extracellular_0] ⇌ H+ [cytosol_0] + L-Cysteine [cytosol_0] | several | - | unknown gene | -
PHEt6 | L-Phenylalanine [extracellular_0] + H+ [extracellular_0] ⇌ L-Phenylalanine [cytosol_0] + H+ [cytosol_0] | several | 2.A.3.1.- | unknown gene | -
Mg2 plus importing ATPase | H2O [cytosol_0] + ATP [cytosol_0] + Mg [extracellular_0] → ADP [cytosol_0] + Phosphate [cytosol_0] + H+ [cytosol_0] + Mg [cytosol_0] | several | 3.6.3.2, 7.2.2.m | unknown gene | -
magnesium transport in/out via permease (no H+) | Mg [cytosol_0] ⇌ Mg [extracellular_0] | several | 1.A.35.-.- | ACZ81_RS00790 or ACZ81_RS00640 or ACZ81_RS03705 | -

Subsystem: Transport